Degradation of aromatic compounds - Jeotgalibaca arthritidis
KEGG pathway jar01220
Organism: Jeotgalibaca arthritidis (Prokaryotes > Bacteria > Bacilli > Jeotgalibaca)
The steps and any description are KEGG's general ones. This genome's genes are matched to them by orthology.
Class: Pathway map

Microorganisms are known to be capable of degrading diverse chemical substances including man-made chemicals in the environment that are mostly aromatic compounds. This diagram illustrates combination patterns of reaction modules for biodegradation of aromatic compounds, consisting of three main types of ring dihydroxylation modules, followed by meta- or ortho-cleavage modules, together with an optional preprocessing module for converting methyl group to carboxyl group on the aromatic ring.

Reactions
* Catechol => 2-Hydroxymuconate semialdehyde. Catechol + Oxygen <=> 2-Hydroxymuconate semialdehyde (R00816, EC 1.13.11.2). Catalysed by catechol 2,3-dioxygenase: G7057_10815.
* 2-Hydroxymuconate <=> gamma-Oxalocrotonate (R03966, EC 5.3.2.6). Catalysed by 4-oxalocrotonate tautomerase: G7057_06805.
* Acetaldehyde => Acetyl-CoA. Acetaldehyde + CoA + NAD+ <=> Acetyl-CoA + NADH + H+ (R00228, EC 1.2.1.10). Catalysed by acetaldehyde dehydrogenase / alcohol dehydrogenase: adhE (G7057_10110).
* 4-Methylcatechol => 2-Hydroxy-5-methyl-cis,cis-muconic semialdehyde. 4-Methylcatechol + Oxygen <=> 2-Hydroxy-5-methyl-cis,cis-muconic semialdehyde (R05295, EC 1.13.11.2). Catalysed by catechol 2,3-dioxygenase: G7057_10815.
* 2-Hydroxy-5-methyl-cis,cis-muconate <=> 2-Oxo-5-methyl-cis-muconate (R05389, EC 5.3.2.6). Catalysed by 4-oxalocrotonate tautomerase: G7057_06805.
* 2,3-Dihydroxytoluene => 2-Hydroxy-6-keto-2,4-heptadienoate. 2,3-Dihydroxytoluene + Oxygen <=> 2-Hydroxy-6-keto-2,4-heptadienoate (R04089, EC 1.13.11.2). Catalysed by catechol 2,3-dioxygenase: G7057_10815.
* 3-Vinylcatechol => 2-Hydroxy-6-oxoocta-2,4,7-trienoate. 3-Vinylcatechol + Oxygen <=> 2-Hydroxy-6-oxoocta-2,4,7-trienoate (R05404, EC 1.13.11.2). Catalysed by catechol 2,3-dioxygenase: G7057_10815.
* 1-Hydroxymethylnaphthalene => 1-Naphthaldehyde. 1-Hydroxymethylnaphthalene + NAD+ <=> 1-Naphthaldehyde + NADH + H+ (R06917, EC 1.1.1.1). Catalysed by acetaldehyde dehydrogenase / alcohol dehydrogenase: adhE; alcohol dehydrogenase, propanol-preferring: G7057_00280.
* (2-Naphthyl)methanol => 2-Naphthaldehyde. (2-Naphthyl)methanol + NAD+ <=> 2-Naphthaldehyde + NADH + H+ (R06927, EC 1.1.1.1). Catalysed by acetaldehyde dehydrogenase / alcohol dehydrogenase: adhE; alcohol dehydrogenase, propanol-preferring: G7057_00280.
